Valine, leucine and isoleucine biosynthesis - Leptotrichia sp. oral taxon 847
KEGG pathway lot00290
Organism: Leptotrichia sp. oral taxon 847 (Prokaryotes > Bacteria > Fusobacteriota > Leptotrichia)
Derived from the reference map by orthology, which does not show that the pathway is active here.
Only part of this genome's gene assignments is listed here.
Class: Metabolism > Amino acid metabolism

## Valine/isoleucine biosynthesis, pyruvate => valine / 2-oxobutanoate => isoleucine (module M00019, complete in this genome)
(1) Pyruvate => (S)-2-Acetolactate. (S)-2-Acetolactate + CO2 <=> 2 Pyruvate (R00226, EC 2.2.1.6). Catalysed by acetolactate synthase I/II/III large subunit: AXF11_02190; acetolactate synthase I/III small subunit: AXF11_02185.
(2) (S)-2-Acetolactate <=> 3-Hydroxy-3-methyl-2-oxobutanoic acid (R05071, EC 1.1.1.86). Catalysed by ketol-acid reductoisomerase: AXF11_02045.
(3) 3-Hydroxy-3-methyl-2-oxobutanoic acid <=> (R)-2,3-Dihydroxy-3-methylbutanoate. (R)-2,3-Dihydroxy-3-methylbutanoate + NADP+ <=> 3-Hydroxy-3-methyl-2-oxobutanoic acid + NADPH + H+ (R04440, EC 1.1.1.86). Catalysed by ketol-acid reductoisomerase: AXF11_02045.
- Alternative to steps 2-3: (S)-2-Acetolactate => (R)-2,3-Dihydroxy-3-methylbutanoate. (R)-2,3-Dihydroxy-3-methylbutanoate + NADP+ <=> (S)-2-Acetolactate + NADPH + H+ (R04439, EC 1.1.1.86). Catalysed by ketol-acid reductoisomerase: AXF11_02045.
(4) (R)-2,3-Dihydroxy-3-methylbutanoate => 3-Methyl-2-oxobutanoic acid. (R)-2,3-Dihydroxy-3-methylbutanoate <=> 3-Methyl-2-oxobutanoic acid + H2O (R04441, EC 4.2.1.9). Catalysed by dihydroxy-acid dehydratase: AXF11_02205.
(5) 3-Methyl-2-oxobutanoic acid => L-Valine. L-Valine + 2-Oxoglutarate <=> 3-Methyl-2-oxobutanoic acid + L-Glutamate (R01214, EC 2.6.1.42). Catalysed by branched-chain amino acid aminotransferase: AXF11_06265.
(6) New starting compound: 2-Oxobutanoate => (S)-2-Aceto-2-hydroxybutanoate. Pyruvate + 2-Oxobutanoate <=> (S)-2-Aceto-2-hydroxybutanoate + CO2 (R08648, EC 2.2.1.6). Catalysed by acetolactate synthase I/II/III large subunit: AXF11_02190; acetolactate synthase I/III small subunit: AXF11_02185.
(7) (S)-2-Aceto-2-hydroxybutanoate <=> (R)-3-Hydroxy-3-methyl-2-oxopentanoate (R05069, EC 1.1.1.86). Catalysed by ketol-acid reductoisomerase: AXF11_02045.
(8) (R)-3-Hydroxy-3-methyl-2-oxopentanoate <=> (R)-2,3-Dihydroxy-3-methylpentanoate. (R)-2,3-Dihydroxy-3-methylpentanoate + NADP+ <=> (R)-3-Hydroxy-3-methyl-2-oxopentanoate + NADPH + H+ (R05068, EC 1.1.1.86). Catalysed by ketol-acid reductoisomerase: AXF11_02045.
(9) (R)-2,3-Dihydroxy-3-methylpentanoate => (S)-3-Methyl-2-oxopentanoic acid. (R)-2,3-Dihydroxy-3-methylpentanoate <=> (S)-3-Methyl-2-oxopentanoic acid + H2O (R05070, EC 4.2.1.9). Catalysed by dihydroxy-acid dehydratase: AXF11_02205.
(10) (S)-3-Methyl-2-oxopentanoic acid => L-Isoleucine. L-Isoleucine + 2-Oxoglutarate <=> (S)-3-Methyl-2-oxopentanoic acid + L-Glutamate (R02199, EC 2.6.1.42). Catalysed by branched-chain amino acid aminotransferase: AXF11_06265.

## Leucine biosynthesis, 2-oxoisovalerate => 2-oxoisocaproate (module M00432, complete in this genome)
(1) 3-Methyl-2-oxobutanoic acid + Acetyl-CoA => alpha-Isopropylmalate. alpha-Isopropylmalate + CoA <=> Acetyl-CoA + 3-Methyl-2-oxobutanoic acid + H2O (R01213, EC 2.3.3.13). Catalysed by 2-isopropylmalate synthase: AXF11_02170.
(2) alpha-Isopropylmalate <=> (2R,3S)-3-Isopropylmalate. alpha-Isopropylmalate <=> 2-Isopropylmaleate + H2O (R03968, EC 4.2.1.33). Catalysed by 3-isopropylmalate/(R)-2-methylmalate dehydratase large subunit: AXF11_02110; 3-isopropylmalate/(R)-2-methylmalate dehydratase small subunit: leuD (AXF11_02100). Then: (2R,3S)-3-Isopropylmalate <=> 2-Isopropylmaleate + H2O (R04001, EC 4.2.1.33). Catalysed by 3-isopropylmalate/(R)-2-methylmalate dehydratase large subunit: AXF11_02110; 3-isopropylmalate/(R)-2-methylmalate dehydratase small subunit: leuD.
(3) (2R,3S)-3-Isopropylmalate => 4-Methyl-2-oxopentanoate. (2R,3S)-3-Isopropylmalate + NAD+ <=> (2S)-2-Isopropyl-3-oxosuccinate + NADH + H+ (R04426, EC 1.1.1.85). Catalysed by 3-isopropylmalate dehydrogenase: AXF11_02065. Then: 4-Methyl-2-oxopentanoate + CO2 <=> (2S)-2-Isopropyl-3-oxosuccinate (R01652). Non-enzymatic.

## Isoleucine biosynthesis, pyruvate => 2-oxobutanoate (module M00535, partly present)
(1) Pyruvate => (R)-2-Methylmalate. Reaction R07399.
(2) (R)-2-Methylmalate => 2-Methylmaleate. (R)-2-Methylmalate <=> 2-Methylmaleate + H2O (R03896, EC 4.2.1.35). Catalysed by 3-isopropylmalate/(R)-2-methylmalate dehydratase large subunit: AXF11_02110; 3-isopropylmalate/(R)-2-methylmalate dehydratase small subunit: leuD.
(3) 2-Methylmaleate => D-erythro-3-Methylmalate. 2-Methylmaleate + H2O <=> D-erythro-3-Methylmalate (R03898, EC 4.2.1.35). Catalysed by 3-isopropylmalate/(R)-2-methylmalate dehydratase large subunit: AXF11_02110; 3-isopropylmalate/(R)-2-methylmalate dehydratase small subunit: leuD.
(4) D-erythro-3-Methylmalate => 2-Oxobutanoate. 2-Oxobutanoate + CO2 + NADH + H+ <=> D-erythro-3-Methylmalate + NAD+ (R00994, EC 1.1.1.85). Catalysed by 3-isopropylmalate dehydrogenase: AXF11_02065.

## Further reactions
- L-Threonine => 2-Oxobutanoate. L-Threonine <=> 2-Oxobutanoate + Ammonia (R00996, EC 4.3.1.19). Catalysed by threonine dehydratase: AXF11_02195.
- L-Leucine <=> 4-Methyl-2-oxopentanoate. L-Leucine + 2-Oxoglutarate <=> 4-Methyl-2-oxopentanoate + L-Glutamate (R01090, EC 2.6.1.42). Catalysed by branched-chain amino acid aminotransferase: AXF11_06265.

## Modules complete in this genome
- Valine/isoleucine biosynthesis, pyruvate => valine / 2-oxobutanoate => isoleucine (M00019)
- Isoleucine biosynthesis, threonine => 2-oxobutanoate => isoleucine (M00570)
- Leucine biosynthesis, 2-oxoisovalerate => 2-oxoisocaproate (M00432)
